One subsystem of PlantCoreMetabolism v1.3.0 (cropsinsilico/tissue-specific-FBA-models), a genome-scale metabolic model of an organism or community that the file does not name: 12 reactions and 16 genes.

reaction | equation | compartment | EC | gene rule | PMID
CDPDIGLYSYN-RXN:phosphatidate cytidylyltransferase | 0.34 H+ + L-PHOSPHATIDATE + 0.79 CTP + 0.21 CTP -> CDPDIACYLGLYCEROL + 0.55 PPi + 0.45 bPPI | compartment p1 | 2.7.7.41 | Glyma.02G295000 or Glyma.05G134300 or Glyma.10G183200 or Glyma.14G018600 or Glyma.08G089000 or Glyma.11G161400 or Glyma.18G055100 or Glyma.20G207000 | -
PHOSPHAGLYPSYN-RXN:Phosphatidylglycerol phosphate synthase | CDPDIACYLGLYCEROL + GLYCEROL-3P -> CMP + 0.97 L-1-PHOSPHATIDYL-GLYCEROL-P + 0.03 L-1-PHOSPHATIDYL-GLYCEROL-P + 0.97 H+ | compartment p1 | 2.7.8.5 | Glyma.10G294500 or Glyma.18G302100 | -
PGPPHOSPHA-RXN:Phosphatidylglycerophosphate phosphatase | H2O + 0.97 L-1-PHOSPHATIDYL-GLYCEROL-P + 0.03 L-1-PHOSPHATIDYL-GLYCEROL-P -> L-1-PHOSPHATIDYL-GLYCEROL + 0.03 H+ + Pi | compartment p1 | 3.1.3.27 | Glyma.15G189600 or Glyma.17G144900 or Glyma.20G056400 or Glyma.05G062900 or Glyma.05G225200 or Glyma.08G032000 | -
CDPDIGLYSYN-RXN:phosphatidate cytidylyltransferase | 0.21 CTP + 0.34 H+ + L-PHOSPHATIDATE + 0.79 CTP -> 0.55 PPi + CDPDIACYLGLYCEROL + 0.45 PPI | m1 | 2.7.7.41 | Glyma.02G295000 or Glyma.05G134300 or Glyma.10G183200 or Glyma.14G018600 or Glyma.08G089000 or Glyma.11G161400 or Glyma.18G055100 or Glyma.20G207000 | -
PHOSPHAGLYPSYN-RXN:Phosphatidylglycerol phosphate synthase | CDPDIACYLGLYCEROL + GLYCEROL-3P -> 0.03 L-1-PHOSPHATIDYL-GLYCEROL-P + 0.97 H+ + 0.97 L-1-PHOSPHATIDYL-GLYCEROL-P + CMP | m1 | 2.7.8.5 | Glyma.10G294500 or Glyma.18G302100 | -
PGPPHOSPHA-RXN:Phosphatidylglycerophosphate phosphatase | 0.03 L-1-PHOSPHATIDYL-GLYCEROL-P + H2O + 0.97 L-1-PHOSPHATIDYL-GLYCEROL-P -> Pi + 0.03 H+ + L-1-PHOSPHATIDYL-GLYCEROL | m1 | 3.1.3.27 | Glyma.15G189600 or Glyma.17G144900 or Glyma.20G056400 or Glyma.05G062900 or Glyma.05G225200 or Glyma.08G032000 | -
CDPDIGLYSYN-RXN:phosphatidate cytidylyltransferase | 0.34 H+ + L-PHOSPHATIDATE + 0.79 CTP + 0.21 CTP -> CDPDIACYLGLYCEROL + 0.55 PPi + 0.45 bPPI | compartment p2 | 2.7.7.41 | Glyma.02G295000 or Glyma.05G134300 or Glyma.10G183200 or Glyma.14G018600 or Glyma.08G089000 or Glyma.11G161400 or Glyma.18G055100 or Glyma.20G207000 | -
PHOSPHAGLYPSYN-RXN:Phosphatidylglycerol phosphate synthase | CDPDIACYLGLYCEROL + GLYCEROL-3P -> 0.97 L-1-PHOSPHATIDYL-GLYCEROL-P + 0.03 L-1-PHOSPHATIDYL-GLYCEROL-P + CMP + 0.97 H+ | compartment p2 | 2.7.8.5 | Glyma.10G294500 or Glyma.18G302100 | -
PGPPHOSPHA-RXN:Phosphatidylglycerophosphate phosphatase | H2O + 0.97 L-1-PHOSPHATIDYL-GLYCEROL-P + 0.03 L-1-PHOSPHATIDYL-GLYCEROL-P -> L-1-PHOSPHATIDYL-GLYCEROL + 0.03 H+ + Pi | compartment p2 | 3.1.3.27 | Glyma.15G189600 or Glyma.17G144900 or Glyma.20G056400 or Glyma.05G062900 or Glyma.05G225200 or Glyma.08G032000 | -
CDPDIGLYSYN-RXN:phosphatidate cytidylyltransferase | L-PHOSPHATIDATE + 0.21 CTP + 0.34 H+ + 0.79 CTP -> CDPDIACYLGLYCEROL + 0.55 PPi + 0.45 PPI | m2 | 2.7.7.41 | Glyma.02G295000 or Glyma.05G134300 or Glyma.10G183200 or Glyma.14G018600 or Glyma.08G089000 or Glyma.11G161400 or Glyma.18G055100 or Glyma.20G207000 | -
PHOSPHAGLYPSYN-RXN:Phosphatidylglycerol phosphate synthase | CDPDIACYLGLYCEROL + GLYCEROL-3P -> 0.03 L-1-PHOSPHATIDYL-GLYCEROL-P + 0.97 L-1-PHOSPHATIDYL-GLYCEROL-P + 0.97 H+ + CMP | m2 | 2.7.8.5 | Glyma.10G294500 or Glyma.18G302100 | -
PGPPHOSPHA-RXN:Phosphatidylglycerophosphate phosphatase | 0.03 L-1-PHOSPHATIDYL-GLYCEROL-P + H2O + 0.97 L-1-PHOSPHATIDYL-GLYCEROL-P -> L-1-PHOSPHATIDYL-GLYCEROL + Pi + 0.03 H+ | m2 | 3.1.3.27 | Glyma.15G189600 or Glyma.17G144900 or Glyma.20G056400 or Glyma.05G062900 or Glyma.05G225200 or Glyma.08G032000 | -

Subsystem: Phosphatidylglycerolbiosynthesis